sf301 (PaulineGHG/aucomana): vanchrobactin biosynthesis
Organism: an organism or community that the file does not name
4 reactions and 4 genes.

- ATP + 2,3-dihydroxybenzoate + H+ -> (2,3-dihydroxybenzoyl)adenylate + diphosphate in the cytosol. enterochelin synthetase, component D, encoded by (SF0498) or (SF0508) or (SF0495) or (SF0509).
- (2,3-dihydroxybenzoyl)adenylate + an aryl-carrier protein -> a 2,3-dihydroxybenzoyl-[aryl-carrier protein] + AMP + H+ in the cytosol. RXN-19446, encoded by SF0508.
- L-serine + ATP + H+ -> (L-seryl)adenylate + diphosphate in the cytosol. enterochelin synthetase, component D, encoded by (SF0498) or (SF0508) or (SF0495) or (SF0509).
- a holo-[L-seryl-carrier protein] + (L-seryl)adenylate -> an L-seryl-[L-seryl-carrier protein] + AMP + H+ in the cytosol. ATP-dependent serine activating enzyme, encoded by SF0498.

Genes: SF0498, SF0508, SF0495, SF0509